1095772.3 (emmamglass/ProbioticsAndWomensHealth): Amino sugar and nucleotide sugar metabolism
Organism: Timonella senegalensis JC301
20 reactions and 26 genes.
The model file names no subsystems; reactions are grouped by the subsystem or pathway that their identifiers have in BiGG, VMH, KEGG or MetaCyc, so a group may be only a fragment of its pathway.
The model names genes by KEGG entries, such as jde:Jden_0232. These are probably homologs, not this organism's own genes.

- Chitobiose + H2O <-> 2 N-Acetyl-beta-D-glucosamine in the cytosol. chitobiose N-acetylglucosaminohydrolase (EC 3.2.1.52), encoded by jde:Jden_0232 or scp:HMPREF0833_11884 or oek:FFI11_018370 or arn:CGK93_15850 or aak:AA2016_0161 or hhd:HBHAL_2473 or flh:EJ997_00570.
- Protein N-pros-phosphohistidine + N-Acetyl-beta-D-glucosamine <-> Protein histidine + N-Acetyl-D-glucosamine 6-phosphate in the cytosol. Protein-N(pai)-phosphohistidine:sugar N(pai)-phosphotransferase (EC 2.7.1.69), encoded by jde:Jden_0938.
- N-Acetyl-D-glucosamine 6-phosphate + H2O <-> D-Glucosamine phosphate + Acetate in the cytosol. N-Acetyl-D-glucosamine-6-phosphate amidohydrolase (EC 3.5.1.25), encoded by jde:Jden_0226 or kab:B7C62_19605.
- H2O + D-Glucosamine phosphate <-> NH3 + 6-O-phosphonato-beta-D-fructofuranose in the cytosol. D-Glucosamine-6-Phosphate Aminohydrolase (Ketol Isomerizing) (EC 3.5.99.6), encoded by jde:Jden_0237.
- D-Glucosamine phosphate <-> D-Glucosamine1-phosphate in the cytosol. Phosphoglucosamine Mutase (EC 5.4.2.10), encoded by jde:Jden_0619.
- D-Glucosamine1-phosphate + Acetyl-CoA -> CoA + H+ + N-Acetyl-D-glucosamine1-phosphate in the cytosol. Glucosamine-1-Phosphate N-Acetyltransferase (EC 2.3.1.157), encoded by jde:Jden_1943.
- N-Acetyl-D-glucosamine1-phosphate + UTP <-> PPi + UDP-N-acetylglucosamine in the cytosol. Udp-N-Acetylglucosamine Diphosphorylase (EC 2.7.7.23), encoded by jde:Jden_1943.
- UDP-N-acetylglucosamine + Phosphoenolpyruvate -> UDP-N-acetylglucosamine enolpyruvate + Phosphate in the cytosol. Phosphoenolpyruvate:Udp-N-Acetyl-D-Glucosamine 1-Carboxyvinyl-Transferase (EC 2.5.1.7), encoded by mgg:MPLG2_1034 or jde:Jden_1684 or aez:C3E78_09420 or day:FV141_05865.
- UDP-MurNAc + NADP <-> NADPH + H+ + UDP-N-acetylglucosamine enolpyruvate in the cytosol. UDP-N-acetylmuramate:NADP+ oxidoreductase (EC 1.1.1.158, 1.3.1.98), encoded by lxl:KDY119_00789.
- UDP-MurNAc + NAD <-> NADH + H+ + UDP-N-acetylglucosamine enolpyruvate in the cytosol. UDP-N-acetylmuramate:NADP+ oxidoreductase (EC 1.1.1.158, 1.3.1.98), encoded by lxl:KDY119_00789.
- UDP-N-acetylglucosamine -> UDP-2-acetamido-2,6-dideoxy-beta-L-arabino-4-hexulose + H2O in the cytosol. Udp-N-Acetylglucosamine Hydro-Lyase (Inverting; Udp-2-Acetamido-2,6-Dideoxy-Beta-L-Arabino-Hexos-4-Ulose-Forming) (EC 4.2.1.115), encoded by hmu:Hmuk_1471.
- UDP-N-acetylglucosamine <-> UDP-N-acetyl-D-mannosamine in the cytosol. UDP-N-acetyl-D-glucosamine 2-epimerase (EC 5.1.3.14), encoded by mprt:ET475_13635.
- GLUM + ATP <-> ADP + H+ + D-Glucosamine phosphate in the cytosol. Atp:D-Glucosamine 6-Phosphotransferase (EC 2.7.1.1, 2.7.1.8), encoded by tdf:H9L22_12550.
- 2-acetamido-3-O-[(1R)-1-carboxylatoethyl]-2-deoxy-6-O-phosphonato-beta-D-glucopyranose + H2O <-> D-Lactate + N-Acetyl-D-glucosamine 6-phosphate in the cytosol. N-Acetylmuramate 6-Phosphate Hydro-Lyase (N-Acetyl-D-Glucosamine 6-Phosphate Forming) (EC 4.2.1.126), encoded by bcv:Bcav_0370.
- N-Acetylmuramate + Protein N-pros-phosphohistidine <-> 2-acetamido-3-O-[(1R)-1-carboxylatoethyl]-2-deoxy-6-O-phosphonato-beta-D-glucopyranose + Protein histidine in the cytosol. Protein-N(pai)-phosphohistidine:sugar N(pai)-phosphotransferase (EC 2.7.1.69), encoded by ske:Sked_24610.
- UDP-L-Ara4O + L-Glutamate <-> UDP-L-Ara4N + 2-Oxoglutarate in the cytosol. rxn07474 (EC 2.6.1.87, 2.6.1.92), encoded by apre:CNX65_22785.
- NeuNGc + CTP -> CMP-NeuNGc + PPi + H+ in the cytosol. Ctp:N-Glycoloylneuraminate Cytidylyltransferase (EC 2.7.7.43), encoded by sanw:G7063_04470.
- N-Acetyl-D-mannosamine + H2O + Phosphoenolpyruvate -> Phosphate + 5-acetamido-3,5-dideoxy-D-glycero-beta-D-galacto-non-2-ulopyranosonate in the cytosol. phosphoenolpyruvate:N-acetyl-D-mannosamine C-(1-carboxyvinyl)transferase (phosphate-hydrolysing, 2-carboxy-2-oxoethyl-forming) (EC 2.5.1.56), encoded by jde:Jden_0843.
- 5-acetamido-3,5-dideoxy-D-glycero-beta-D-galacto-non-2-ulopyranosonate + CTP -> CMP-N-acetylneuraminate + PPi + H+ in the cytosol. CTP:N-acetylneuraminate cytidylyltransferase (EC 2.7.7.43), encoded by sanw:G7063_04470.
- N-Acetylmannosamine 6-phosphate + H2O + Phosphoenolpyruvate -> N-Acetylneuraminate 9-phosphate + Phosphate in the cytosol. Phosphoenolpyruvate:N-Acetyl-D-Mannosamine-6-Phosphate C-(1-Carboxyvinyl)Transferase (Phosphate-Hydrolysing, 2-Carboxy-2-Oxoethyl-Forming) (EC 2.5.1.56, 2.5.1.57), encoded by jde:Jden_0843.

Genes: mgg:MPLG2_1034, jde:Jden_1684, aez:C3E78_09420, day:FV141_05865, hmu:Hmuk_1471, jde:Jden_0226, kab:B7C62_19605, jde:Jden_0232, scp:HMPREF0833_11884, oek:FFI11_018370, arn:CGK93_15850, aak:AA2016_0161, hhd:HBHAL_2473, flh:EJ997_00570, lxl:KDY119_00789, jde:Jden_0237, jde:Jden_0938, ske:Sked_24610, apre:CNX65_22785, jde:Jden_1943, sanw:G7063_04470, jde:Jden_0619, mprt:ET475_13635, jde:Jden_0843, tdf:H9L22_12550, bcv:Bcav_0370